# Biosynthesis of cofactors - Lactobacillus acidophilus La-14
KEGG pathway lad01240
Organism: Lactobacillus acidophilus La-14 (Prokaryotes > Bacteria > Bacilli > Lactobacillus)
Projected from a reference pathway through KEGG orthologs, so not all of it need apply to this organism.
Class: Pathway map

## Coenzyme A biosynthesis, pantothenate => CoA (module M00120, complete in this genome)
1) Pantothenate => D-4'-Phosphopantothenate. ATP + Pantothenate <=> ADP + D-4'-Phosphopantothenate (R03018, EC 2.7.1.33). Catalysed by type I pantothenate kinase: LA14_1670.
2) D-4'-Phosphopantothenate => (R)-4'-Phosphopantothenoyl-L-cysteine. CTP + D-4'-Phosphopantothenate + L-Cysteine <=> CMP + Diphosphate + (R)-4'-Phosphopantothenoyl-L-cysteine (R04231, EC 6.3.2.5). Catalysed by phosphopantothenoylcysteine decarboxylase / phosphopantothenate---cysteine ligase: LA14_0956.
3) (R)-4'-Phosphopantothenoyl-L-cysteine => Pantetheine 4'-phosphate. (R)-4'-Phosphopantothenoyl-L-cysteine <=> Pantetheine 4'-phosphate + CO2 (R03269, EC 4.1.1.36). Catalysed by phosphopantothenoylcysteine decarboxylase / phosphopantothenate---cysteine ligase: LA14_0956.
4) Pantetheine 4'-phosphate => Dephospho-CoA. ATP + Pantetheine 4'-phosphate <=> Diphosphate + Dephospho-CoA (R03035, EC 2.7.7.3). Catalysed by pantetheine-phosphate adenylyltransferase: LA14_0860.
5) Dephospho-CoA => CoA. ATP + Dephospho-CoA <=> ADP + CoA (R00130, EC 2.7.1.24). Catalysed by dephospho-CoA kinase: LA14_1540.

## C1-unit interconversion, prokaryotes (module M00140, complete in this genome)
1) Tetrahydrofolate => 5,10-Methylenetetrahydrofolate. 5,10-Methylenetetrahydrofolate + Glycine + H2O <=> Tetrahydrofolate + L-Serine (R00945, EC 2.1.2.1). Catalysed by glycine hydroxymethyltransferase: LA14_0254.
2) 5,10-Methylenetetrahydrofolate <=> 5,10-Methenyltetrahydrofolate. 5,10-Methylenetetrahydrofolate + NADP+ <=> 5,10-Methenyltetrahydrofolate + NADPH (R01220, EC 1.5.1.5). Catalysed by methylenetetrahydrofolate dehydrogenase (NADP+) / methenyltetrahydrofolate cyclohydrolase: LA14_1331.
3) 5,10-Methenyltetrahydrofolate <=> 10-Formyltetrahydrofolate. 5,10-Methenyltetrahydrofolate + H2O <=> 10-Formyltetrahydrofolate + H+ (R01655, EC 3.5.4.9). Catalysed by methylenetetrahydrofolate dehydrogenase (NADP+) / methenyltetrahydrofolate cyclohydrolase: LA14_1331.
4) 10-Formyltetrahydrofolate => Tetrahydrofolate. Tetrahydrofolate + Formate + ATP <=> ADP + Orthophosphate + 10-Formyltetrahydrofolate (R00943, EC 6.3.4.3). Catalysed by formate--tetrahydrofolate ligase: LA14_1164, LA14_1554.

## De novo pyrimidine biosynthesis, glutamine (+ PRPP) => UMP (module M00051, partly present)
1) L-Glutamine => Carbamoyl phosphate. 2 ATP + L-Glutamine + HCO3- + H2O <=> 2 ADP + Orthophosphate + L-Glutamate + Carbamoyl phosphate (R00575, EC 6.3.5.5). Catalysed by carbamoyl-phosphate synthase large subunit: LA14_1160, LA14_1377; carbamoyl-phosphate synthase small subunit: LA14_1161, LA14_1378.
2) Carbamoyl phosphate => N-Carbamoyl-L-aspartate. Carbamoyl phosphate + L-Aspartate <=> Orthophosphate + N-Carbamoyl-L-aspartate (R01397, EC 2.1.3.2). Catalysed by aspartate carbamoyltransferase catalytic subunit: LA14_1380.
3) N-Carbamoyl-L-aspartate => (S)-Dihydroorotate. (S)-Dihydroorotate + H2O <=> N-Carbamoyl-L-aspartate (R01993, EC 3.5.2.3). Catalysed by dihydroorotase: LA14_1379.
4) (S)-Dihydroorotate => Orotate. (S)-Dihydroorotate + Fumarate <=> Orotate + Succinate (R01867, EC 1.3.98.1). Catalysed by dihydroorotate dehydrogenase (fumarate): LA14_1382.
5) Orotate + 5-Phospho-alpha-D-ribose 1-diphosphate => Orotidine 5'-phosphate. Orotidine 5'-phosphate + Diphosphate <=> Orotate + 5-Phospho-alpha-D-ribose 1-diphosphate (R01870, EC 2.4.2.10). Catalysed by orotate phosphoribosyltransferase: LA14_1384.
6) Orotidine 5'-phosphate => UMP. Orotidine 5'-phosphate <=> UMP + CO2 (R00965, EC 4.1.1.23). Catalysed by orotidine-5'-phosphate decarboxylase: LA14_1383.

## Adenine ribonucleotide biosynthesis, IMP => ADP,ATP (module M00049, partly present)
1) IMP => N6-(1,2-Dicarboxyethyl)-AMP. GTP + IMP + L-Aspartate <=> GDP + Orthophosphate + N6-(1,2-Dicarboxyethyl)-AMP (R01135, EC 6.3.4.4). Catalysed by adenylosuccinate synthase: LA14_1883.
2) N6-(1,2-Dicarboxyethyl)-AMP => AMP. N6-(1,2-Dicarboxyethyl)-AMP <=> Fumarate + AMP (R01083, EC 4.3.2.2). Catalysed by adenylosuccinate lyase: LA14_1882.
3) AMP => ADP. ATP + AMP <=> 2 ADP (R00127, EC 2.7.4.3). Catalysed by adenylate kinase: LA14_0308.
4) ADP => ATP. Reaction R00331. No gene is listed for this step.

## Pyrimidine ribonucleotide biosynthesis, UMP => UDP/UTP,CDP/CTP (module M00052, partly present)
1) UMP <=> UDP. ATP + UMP <=> ADP + UDP (R00158, EC 2.7.4.22). Catalysed by uridylate kinase: LA14_1271.
2) UDP <=> UTP. Reaction R00156. No gene is listed for this step.
3) UTP => CTP. ATP + UTP + Ammonia <=> ADP + Orthophosphate + CTP (R00571, EC 6.3.4.2). Catalysed by CTP synthase: LA14_0229. Alternatively: ATP + UTP + L-Glutamine + H2O <=> ADP + Orthophosphate + CTP + L-Glutamate (R00573, EC 6.3.4.2). Catalysed by CTP synthase: LA14_0229.
4) CTP <=> CDP. Reaction R00570. No gene is listed for this step.

## Further reactions
- L-Glutamate => L-Glutamyl-tRNA(Glu). tRNA(Glu) + L-Glutamate + ATP <=> L-Glutamyl-tRNA(Glu) + Diphosphate + AMP (R05578, EC 6.1.1.24). Catalysed by nondiscriminating glutamyl-tRNA synthetase: LA14_0344.
- 3-Ketoglutaryl-[acp] methyl ester => 3-Hydroxyglutaryl-[acp] methyl ester. 3-Ketoglutaryl-[acp] methyl ester + NADPH + H+ <=> 3-Hydroxyglutaryl-[acp] methyl ester + NADP+ (R10116, EC 1.1.1.100). Catalysed by 3-oxoacyl-[acyl-carrier protein] reductase: LA14_0690.
- 3-Ketopimeloyl-[acp] methyl ester => 3-Hydroxypimeloyl-[acp] methyl ester. 3-Ketopimeloyl-[acp] methyl ester + NADPH + H+ <=> 3-Hydroxypimeloyl-[acp] methyl ester + NADP+ (R10120, EC 1.1.1.100). Catalysed by 3-oxoacyl-[acyl-carrier protein] reductase: LA14_0690.
- Riboflavin => FMN. ATP + Riboflavin <=> ADP + FMN (R00549, EC 2.7.1.26). Catalysed by riboflavin kinase / FMN adenylyltransferase: LA14_1257.
- FMN => FAD. ATP + FMN <=> Diphosphate + FAD (R00161, EC 2.7.7.2). Catalysed by riboflavin kinase / FMN adenylyltransferase: LA14_1257.
- Adenylyl-[sulfur-carrier protein] => Thiocarboxy-[sulfur-carrier protein]. [Enzyme]-S-sulfanylcysteine + Adenylyl-[sulfur-carrier protein] + Reduced acceptor <=> AMP + Thiocarboxy-[sulfur-carrier protein] + [Enzyme]-cysteine + Acceptor (R07461, EC 2.8.1.4). Catalysed by tRNA uracil 4-sulfurtransferase: LA14_0815.
- 4-Amino-2-methyl-5-(phosphooxymethyl)pyrimidine => 4-Amino-5-hydroxymethyl-2-methylpyrimidine diphosphate. ATP + 4-Amino-2-methyl-5-(phosphooxymethyl)pyrimidine <=> ADP + 4-Amino-5-hydroxymethyl-2-methylpyrimidine diphosphate (R04509, EC 2.7.4.7). Catalysed by hydroxymethylpyrimidine/phosphomethylpyrimidine kinase: LA14_1871.
- Cob(II)yrinate a,c diamide => Adenosyl cobyrinate a,c diamide. 2 ATP + 2 Cob(II)yrinate a,c diamide + [Reduced NADPH---hemoprotein reductase] <=> 2 Triphosphate + 2 Adenosyl cobyrinate a,c diamide + [Oxidized NADPH---hemoprotein reductase] (R12184, EC 2.5.1.17). Catalysed by cob(I)alamin adenosyltransferase: LA14_0037.
- Nicotinate D-ribonucleotide => Deamino-NAD+. ATP + Nicotinate D-ribonucleotide <=> Diphosphate + Deamino-NAD+ (R03005, EC 2.7.7.18). Catalysed by nicotinate-nucleotide adenylyltransferase: LA14_1524.
- Deamino-NAD+ => NAD+. ATP + Deamino-NAD+ + Ammonia <=> AMP + Diphosphate + NAD+ (R00189, EC 6.3.1.5). Catalysed by NAD+ synthase: LA14_0548.
- D-Fructose 6-phosphate => D-Mannose 6-phosphate. D-Mannose 6-phosphate <=> D-Fructose 6-phosphate (R00772, EC 5.3.1.8). Catalysed by mannose-6-phosphate isomerase: LA14_0767.
- Dihydropteroate => Dihydrofolate. ATP + Dihydropteroate + L-Glutamate <=> ADP + Orthophosphate + Dihydrofolate (R02237, EC 6.3.2.12, 6.3.2.17). Catalysed by dihydrofolate synthase / folylpolyglutamate synthase: LA14_0819.
- Dihydrofolate <=> Tetrahydrofolate. Tetrahydrofolate + NAD+ <=> Dihydrofolate + NADH + H+ (R00936, EC 1.5.1.3). Catalysed by dihydrofolate reductase: LA14_0923.
- Dihydrofolate <=> Tetrahydrofolate. Tetrahydrofolate + NADP+ <=> Dihydrofolate + NADPH + H+ (R00939, EC 1.5.1.3). Catalysed by dihydrofolate reductase: LA14_0923.
- D-Glucose 1-phosphate => UDP-glucose. UTP + D-Glucose 1-phosphate <=> Diphosphate + UDP-glucose (R00289, EC 2.7.7.9). Catalysed by UTP--glucose-1-phosphate uridylyltransferase: LA14_0654, LA14_1722.
- Thiamine => Thiamin diphosphate. ATP + Thiamine <=> AMP + Thiamin diphosphate (R00619, EC 2.7.6.2). Catalysed by thiamine pyrophosphokinase: LA14_1315.
- L-Valine <=> 3-Methyl-2-oxobutanoic acid. L-Valine + 2-Oxoglutarate <=> 3-Methyl-2-oxobutanoic acid + L-Glutamate (R01214, EC 2.6.1.42). Catalysed by branched-chain amino acid aminotransferase: LA14_1340.
- Phylloquinone => Phylloquinol. Phylloquinone + NADH + H+ <=> Phylloquinol + NAD+ (R03816, EC 1.6.5.2). Catalysed by NAD(P)H dehydrogenase (quinone): LA14_1016.
- Menaquinone => Menaquinol. Menaquinone + H+ + NADH <=> Menaquinol + NAD+ (R02964, EC 1.6.5.2). Catalysed by NAD(P)H dehydrogenase (quinone): LA14_1016.
- NAD+ => NADP+. ATP + NAD+ <=> ADP + NADP+ (R00104, EC 2.7.1.23). Catalysed by NAD+ kinase: LA14_0677.
- Dihydrofolate <=> Folate. Dihydrofolate + NAD+ <=> Folate + NADH + H+ (R02235, EC 1.5.1.3). Catalysed by dihydrofolate reductase: LA14_0923.
- Folate => Tetrahydrofolate. Tetrahydrofolate + 2 NAD+ <=> Folate + 2 NADH + 2 H+ (R00937, EC 1.5.1.3). Catalysed by dihydrofolate reductase: LA14_0923.
- Tetrahydrofolate <=> THF-L-glutamate. ATP + Tetrahydrofolate + L-Glutamate <=> ADP + Orthophosphate + THF-L-glutamate (R00942, EC 6.3.2.17). Catalysed by dihydrofolate synthase / folylpolyglutamate synthase: LA14_0819.
- Folate => Tetrahydrofolate. Tetrahydrofolate + 2 NADP+ <=> Folate + 2 NADPH + 2 H+ (R00940, EC 1.5.1.3). Catalysed by dihydrofolate reductase: LA14_0923.
- Dihydrofolate <=> Folate. Dihydrofolate + NADP+ <=> Folate + NADPH + H+ (R02236, EC 1.5.1.3). Catalysed by dihydrofolate reductase: LA14_0923.
- 4-Amino-5-hydroxymethyl-2-methylpyrimidine => 4-Amino-2-methyl-5-(phosphooxymethyl)pyrimidine. ATP + 4-Amino-5-hydroxymethyl-2-methylpyrimidine <=> ADP + 4-Amino-2-methyl-5-(phosphooxymethyl)pyrimidine (R03471, EC 2.7.1.49). Catalysed by hydroxymethylpyrimidine/phosphomethylpyrimidine kinase: LA14_1871.
- Pyridoxal <=> Pyridoxal phosphate. ATP + Pyridoxal <=> ADP + Pyridoxal phosphate (R00174, EC 2.7.1.35). Catalysed by pyridoxine kinase: LA14_1022.
- L-Methionine => S-Adenosyl-L-methionine. Orthophosphate + Diphosphate + S-Adenosyl-L-methionine <=> ATP + L-Methionine + H2O (R00177, EC 2.5.1.6). Catalysed by S-adenosylmethionine synthetase: LA14_1614.
- Nicotinate => Nicotinate D-ribonucleotide. Nicotinate D-ribonucleotide + Diphosphate + ADP + Orthophosphate <=> Nicotinate + 5-Phospho-alpha-D-ribose 1-diphosphate + ATP + H2O + H+ (R01724, EC 6.3.4.21). Catalysed by nicotinate phosphoribosyltransferase: LA14_0547.
- Cob(I)alamin => Cobamide coenzyme. ATP + Cob(I)alamin <=> Triphosphate + Cobamide coenzyme (R01492, EC 2.5.1.17). Catalysed by cob(I)alamin adenosyltransferase: LA14_0037.
- Pyridoxine <=> Pyridoxine phosphate. ATP + Pyridoxine <=> ADP + Pyridoxine phosphate (R01909, EC 2.7.1.35). Catalysed by pyridoxine kinase: LA14_1022.
- L-Cysteine => [Enzyme]-S-sulfanylcysteine. [Enzyme]-cysteine + L-Cysteine <=> [Enzyme]-S-sulfanylcysteine + L-Alanine (R07460, EC 2.8.1.7). Catalysed by cysteine desulfurase: LA14_0814, LA14_1187.
- 7,8-Dihydrobiopterin => Tetrahydrobiopterin. Tetrahydrobiopterin + NADP+ <=> 7,8-Dihydrobiopterin + NADPH + H+ (R11765, EC 1.5.1.3). Catalysed by dihydrofolate reductase: LA14_0923.
- THF-polyglutamate <=> THF-polyglutamate. ATP + THF-polyglutamate(n) + L-Glutamate <=> ADP + Orthophosphate + THF-polyglutamate(n+1) (R04241, EC 6.3.2.17). Catalysed by dihydrofolate synthase / folylpolyglutamate synthase: LA14_0819.

## Modules complete in this genome
- C1-unit interconversion, prokaryotes (M00140)
- Coenzyme A biosynthesis, pantothenate => CoA (M00120)
